One subsystem of Path2Models BMID000000141021, a genome-scale metabolic model of Borrelia afzelii (strain PKo): 2 reactions and 2 genes.
The model assigns no subsystems; reactions are grouped by the KEGG pathway of their KEGG reaction, so a group may be only a fragment of its pathway. Arrows are two-way because the pipeline did not curate directions.

1. acetyl-CoA:acetoacetyl-CoA C-acetyltransferase (thioester-hydrolysing, carboxymethyl-forming), EC 2.3.3.10, 4.1.3.5
   H(+) + CoA + (3S)-3-hydroxy-3-methylglutaryl-CoA(5-) <-> acetoacetyl-CoA(4-) + H2O + acetyl-CoA(4-)  (intracellular)
   Genes: BAPKO_0727
   KEGG R01978

2. Acetyl-CoA:acetyl-CoA C-acetyltransferase, EC 2.3.1.16, 2.3.1.9
   CoA + acetoacetyl-CoA(4-) <-> 2 acetyl-CoA(4-)  (intracellular)
   Genes: BAPKO_0110
   KEGG R00238

Genes: BAPKO_0110, BAPKO_0727

Subsystem: Synthesis and degradation of ketone bodies